A KEGG organism pathway
Organism: Haemophilus influenzae 86-028NP (nontypeable) (Prokaryotes > Bacteria > other Gammaproteobacteria > Haemophilus)
The steps and any description are KEGG's general ones. This genome's genes are matched to them by orthology.

Reaction sequence 1:
1. L-Glutamate => L-Glutamyl 5-phosphate. ATP + L-Glutamate <=> ADP + L-Glutamyl 5-phosphate (R00239, EC 2.7.2.11). Catalysed by glutamate 5-kinase: proB (NTHI1066).
2. L-Glutamyl 5-phosphate => L-Glutamate 5-semialdehyde. L-Glutamate 5-semialdehyde + Orthophosphate + NADP+ <=> L-Glutamyl 5-phosphate + NADPH + H+ (R03313, EC 1.2.1.41). Catalysed by glutamate-5-semialdehyde dehydrogenase: proA (NTHI1926).
3. L-Glutamate 5-semialdehyde <=> (S)-1-Pyrroline-5-carboxylate. L-Glutamate 5-semialdehyde <=> (S)-1-Pyrroline-5-carboxylate + H2O (R03314). Non-enzymatic.
4. (S)-1-Pyrroline-5-carboxylate <=> L-Proline. L-Proline + NADP+ <=> (S)-1-Pyrroline-5-carboxylate + NADPH + H+ (R01251, EC 1.5.1.2). Catalysed by pyrroline-5-carboxylate reductase: proC (NTHI0426).

Further reactions:
  gamma-L-Glutamylputrescine => gamma-Glutamyl-gamma-aminobutyraldehyde. gamma-L-Glutamylputrescine + H2O + Oxygen <=> gamma-Glutamyl-gamma-aminobutyraldehyde + Ammonia + Hydrogen peroxide (R07415, EC 1.4.3.-). Catalysed by gamma-glutamylputrescine oxidase: ordL (NTHI0627).
  (S)-1-Pyrroline-5-carboxylate <=> L-Proline. L-Proline + NAD+ <=> (S)-1-Pyrroline-5-carboxylate + NADH + H+ (R01248, EC 1.5.1.2). Catalysed by pyrroline-5-carboxylate reductase: proC.
  L-1-Pyrroline-3-hydroxy-5-carboxylate => Hydroxyproline. Hydroxyproline + NAD+ <=> L-1-Pyrroline-3-hydroxy-5-carboxylate + NADH + H+ (R03291, EC 1.5.1.2). Catalysed by pyrroline-5-carboxylate reductase: proC.
  L-1-Pyrroline-3-hydroxy-5-carboxylate => Hydroxyproline. Hydroxyproline + NADP+ <=> L-1-Pyrroline-3-hydroxy-5-carboxylate + NADPH + H+ (R03293, EC 1.5.1.2). Catalysed by pyrroline-5-carboxylate reductase: proC.
  L-erythro-4-Hydroxyglutamate => (4R)-4-Hydroxy-2-oxoglutarate. L-erythro-4-Hydroxyglutamate + 2-Oxoglutarate <=> (4R)-4-Hydroxy-2-oxoglutarate + L-Glutamate (R05052, EC 2.6.1.1). Catalysed by aspartate aminotransferase: aspC (NTHI1423).

The pathway described above: Arginine and proline metabolism - Haemophilus influenzae 86-028NP (nontypeable)
KEGG pathway hit00330
Class: Metabolism > Amino acid metabolism

Modules complete in this genome:
  Proline biosynthesis, glutamate => proline (M00015)
